One subsystem of EMBL GEMs Bhargavaea cecembensis B C2, a genome-scale metabolic model of Bhargavaea cecembensis B C2: 30 reactions.
The model file names no subsystems; reactions are grouped by the subsystem or pathway that their identifiers have in BiGG, VMH, KEGG or MetaCyc, so a group may be only a fragment of its pathway.

reaction | equation | compartment | EC | gene rule | PMID
LalaDgluMdap (tripeptide) transport via diffusion (extracellular to periplasm) | L-alanine-D-glutamate-meso-2,6-diaminoheptanedioate [extracellular space] <=> L-alanine-D-glutamate-meso-2,6-diaminoheptanedioate [periplasm] | several | - | - | -
Acetoacetate transport via diffusion (extracellular to periplasm) | Acetoacetate [extracellular space] <=> Acetoacetate [periplasm] | several | - | - | -
GlcNAc-anhMurNAc transport via diffusion (extracellular to periplasm) | N-Acetyl-D-glucosamine(anhydrous)N-Acetylmuramic acid [extracellular space] <=> N-Acetyl-D-glucosamine(anhydrous)N-Acetylmuramic acid [periplasm] | several | - | - | -
L-aspartate transport via diffusion (extracellular to periplasm) | L-Aspartate [extracellular space] <=> L-Aspartate [periplasm] | several | - | - | -
Cadmium (Cd+2) transport via diffusion (extracellular to periplasm) | Cadmium [extracellular space] <=> Cadmium [periplasm] | several | - | - | -
L-Cysteinylglycine transport via diffusion (extracellular to periplasm) | Cys-Gly [extracellular space] <=> Cys-Gly [periplasm] | several | - | - | -
L-carnitine transport via diffusion (extracellular to periplasm) | L-Carnitine [extracellular space] <=> L-Carnitine [periplasm] | several | - | - | -
Copper (Cu+2) transport via diffusion (extracellular to periplasm) | Cu2+ [extracellular space] <=> Cu2+ [periplasm] | several | - | - | -
D-Alanine transport via diffusion (extracellular to periplasm) | D-Alanine [extracellular space] <=> D-Alanine [periplasm] | several | - | - | -
Decanoate transport via diffusion (extracellular to periplasm) | Decanoate (n-C10:0) [extracellular space] <=> Decanoate (n-C10:0) [periplasm] | several | - | - | -
Iron (III) transport via diffusion (extracellular to periplasm) | Fe3+ [extracellular space] <=> Fe3+ [periplasm] | several | - | - | -
Glycero-3-phosphoethanolamine transport via diffusion (extracellular to periplasm) | Sn-Glycero-3-phosphoethanolamine [extracellular space] <=> Sn-Glycero-3-phosphoethanolamine [periplasm] | several | - | - | -
Glycerol-3-phosphate transport via diffusion (extracellular to periplasm) | Glycerol 3-phosphate [extracellular space] <=> Glycerol 3-phosphate [periplasm] | several | - | - | -
H2O transport via diffusion (extracellular to periplasm) | H2O [extracellular space] <=> H2O [periplasm] | several | - | none (spontaneous) | -
3-hydroxycinnamic acid transport via diffusion (extracellular to periplasm) | 3-hydroxycinnamic acid [extracellular space] <=> 3-hydroxycinnamic acid [periplasm] | several | - | - | -
Mercury (Hg+2) transport via diffusion (extracellular to periplasm) | Hg2+ [extracellular space] <=> Hg2+ [periplasm] | several | - | - | -
Hypoxanthine transport via diffusion (extracellular to periplasm) | Hypoxanthine [extracellular space] <=> Hypoxanthine [periplasm] | several | - | - | -
Inositol transport via diffusion (extracellular to periplasm) | Myo-Inositol [extracellular space] <=> Myo-Inositol [periplasm] | several | - | - | -
L-alanyl-L-glutamate transport via diffusion (extracellular to periplasm) | L-alanine-L-glutamate [extracellular space] <=> L-alanine-L-glutamate [periplasm] | several | - | - | -
L-lysine transport via diffusion (extracellular to periplasm) | L-Lysine [extracellular space] <=> L-Lysine [periplasm] | several | - | - | -
Magnesium (Mg+2) transport via diffusion (extracellular to periplasm) | Magnesium [extracellular space] <=> Magnesium [periplasm] | several | - | - | -
Manganese (Mn+2) transport via diffusion (extracellular to periplasm) | Mn2+ [extracellular space] <=> Mn2+ [periplasm] | several | - | - | -
Ammonia transport via diffusion (extracellular to periplasm) | Ammonium [extracellular space] <=> Ammonium [periplasm] | several | - | none (spontaneous) | -
Octanoate transport via diffusion (extracellular to periplasm) | Octanoate (n-C8:0) [extracellular space] <=> Octanoate (n-C8:0) [periplasm] | several | - | - | -
Pantothenate transport via diffusion (extracellular to periplasm) | (R)-Pantothenate [extracellular space] <=> (R)-Pantothenate [periplasm] | several | - | - | -
3-phenylpropionate transport via diffusion (extracellular to periplasm) | Phenylpropanoate [extracellular space] <=> Phenylpropanoate [periplasm] | several | - | - | -
L-Prolinylglycine transport via diffusion (extracellular to periplasm) | L-Prolinylglycine [extracellular space] <=> L-Prolinylglycine [periplasm] | several | - | - | -
Shikimate transport via diffusion (extracellular to periplasm) | Shikimate [extracellular space] <=> Shikimate [periplasm] | several | - | - | -
Spermidine transport via diffusion (extracellular to periplasm) | Spermidine [extracellular space] <=> Spermidine [periplasm] | several | - | - | -
D-xylose transport via diffusion (extracellular to periplasm) | D-Xylose [extracellular space] <=> D-Xylose [periplasm] | several | - | - | -

Subsystem: Transport, Outer Membrane Porin